A KEGG organism pathway
Organism: Burkholderia dolosa (Prokaryotes > Bacteria > Betaproteobacteria > Burkholderia) (part 3 of 10)
The steps and any description are KEGG's general ones. This genome's genes are matched to them by orthology.

## Reaction sequence 19
8. 7-Cyano-7-carbaguanine <=> 7-Aminomethyl-7-carbaguanine. 7-Aminomethyl-7-carbaguanine + 2 NADP+ <=> 7-Cyano-7-carbaguanine + 2 NADPH + 2 H+ (R07605, EC 1.7.1.13). Catalysed by 7-cyano-7-deazaguanine reductase: queF (AK34_352).

## Reaction sequence 20
1. Phosphoenolpyruvate + D-Erythrose 4-phosphate <=> 2-Dehydro-3-deoxy-D-arabino-heptonate 7-phosphate. Phosphoenolpyruvate + D-Erythrose 4-phosphate + H2O <=> 2-Dehydro-3-deoxy-D-arabino-heptonate 7-phosphate + Orthophosphate (R01826, EC 2.5.1.54). Catalysed by 3-deoxy-7-phosphoheptulonate synthase: AK34_2412, AK34_5039.
2. 2-Dehydro-3-deoxy-D-arabino-heptonate 7-phosphate <=> 3-Dehydroquinate. 2-Dehydro-3-deoxy-D-arabino-heptonate 7-phosphate <=> 3-Dehydroquinate + Orthophosphate (R03083, EC 4.2.3.4). Catalysed by 3-dehydroquinate synthase: aroB (AK34_2751).
3. 3-Dehydroquinate <=> 3-Dehydroshikimate. 3-Dehydroquinate <=> 3-Dehydroshikimate + H2O (R03084, EC 4.2.1.10). Catalysed by 3-dehydroquinate dehydratase II: aroQ (AK34_2538), aroQ (AK34_3327), aroQ (AK34_4991).
4. 3-Dehydroshikimate <=> Shikimate. Shikimate + NADP+ <=> 3-Dehydroshikimate + NADPH + H+ (R02413, EC 1.1.1.25). Catalysed by shikimate dehydrogenase: aroE (AK34_2532), aroE (AK34_4992).
5. Shikimate <=> Shikimate 3-phosphate. ATP + Shikimate <=> ADP + Shikimate 3-phosphate (R02412, EC 2.7.1.71). Catalysed by shikimate kinase: AK34_2752.
6. Shikimate 3-phosphate <=> 5-O-(1-Carboxyvinyl)-3-phosphoshikimate. Phosphoenolpyruvate + Shikimate 3-phosphate <=> Orthophosphate + 5-O-(1-Carboxyvinyl)-3-phosphoshikimate (R03460, EC 2.5.1.19). Catalysed by 3-phosphoshikimate 1-carboxyvinyltransferase: aroA (AK34_2130).
7. 5-O-(1-Carboxyvinyl)-3-phosphoshikimate <=> Chorismate. 5-O-(1-Carboxyvinyl)-3-phosphoshikimate <=> Chorismate + Orthophosphate (R01714, EC 4.2.3.5). Catalysed by chorismate synthase: aroC (AK34_1712).

## Reaction sequence 21
1. Betaine <=> N,N-Dimethylglycine. Betaine + NADH + H+ + Oxygen <=> N,N-Dimethylglycine + NAD+ + Formaldehyde + H2O (R13016, EC 1.14.13.251). Catalysed by glycine betaine monooxygenase A: AK34_3475; glycine betaine monooxygenase B: AK34_3476.
2. N,N-Dimethylglycine <=> Sarcosine. N,N-Dimethylglycine + 2 Oxidized ferredoxin + H2O <=> Sarcosine + Formaldehyde + 2 Reduced ferredoxin + 2 H+ (R13028, EC 1.5.7.3). Catalysed by N,N-dimethylglycine/sarcosine dehydrogenase: AK34_3471; N,N-dimethylglycine/sarcosine dehydrogenase ferredoxin subunit: AK34_3472; N,N-dimethylglycine/sarcosine catabolism electron transfer flavoprotein subunit alpha: AK34_3473; N,N-dimethylglycine/sarcosine catabolism electron transfer flavoprotein subunit beta: AK34_3474.
3. Sarcosine <=> Glycine. Sarcosine + H2O + Oxygen <=> Glycine + Formaldehyde + Hydrogen peroxide (R00610, EC 1.5.3.1). Catalysed by sarcosine oxidase, subunit alpha: AK34_3429; sarcosine oxidase, subunit beta: AK34_3427; sarcosine oxidase, subunit delta: soxD (AK34_3428); sarcosine oxidase, subunit gamma: AK34_3430. Alternatively: Sarcosine + Tetrahydrofolate + Oxygen <=> Glycine + 5,10-Methylenetetrahydrofolate + Hydrogen peroxide (R12967, EC 1.5.3.24). Catalysed by sarcosine oxidase, subunit alpha: AK34_3429; sarcosine oxidase, subunit beta: AK34_3427; sarcosine oxidase, subunit delta: soxD; sarcosine oxidase, subunit gamma: AK34_3430. Alternatively: Sarcosine + 2 Oxidized ferredoxin + H2O <=> Glycine + Formaldehyde + 2 Reduced ferredoxin + 2 H+ (R13029, EC 1.5.7.3). Catalysed by N,N-dimethylglycine/sarcosine dehydrogenase: AK34_3471; N,N-dimethylglycine/sarcosine dehydrogenase ferredoxin subunit: AK34_3472; N,N-dimethylglycine/sarcosine catabolism electron transfer flavoprotein subunit alpha: AK34_3473; N,N-dimethylglycine/sarcosine catabolism electron transfer flavoprotein subunit beta: AK34_3474.
4. Glycine <=> L-Serine. 5,10-Methylenetetrahydrofolate + Glycine + H2O <=> Tetrahydrofolate + L-Serine (R00945, EC 2.1.2.1). Catalysed by glycine hydroxymethyltransferase: AK34_2370, glyA2 (AK34_3468).
5. L-Serine <=> Pyruvate. L-Serine <=> Pyruvate + Ammonia (R00220, EC 4.3.1.17, 4.3.1.19). Catalysed by L-serine dehydratase: AK34_2944, AK34_3426; threonine dehydratase: psdht (AK34_1175), ilvA (AK34_353), eutB (AK34_5358).

## Reaction sequence 22
1. D-Fructose 6-phosphate <=> D-Glucosamine 6-phosphate. L-Glutamine + D-Fructose 6-phosphate <=> L-Glutamate + D-Glucosamine 6-phosphate (R00768, EC 2.6.1.16). Catalysed by glutamine---fructose-6-phosphate transaminase (isomerizing): glmS (AK34_125), AK34_280, glmS (AK34_4254), glmS (AK34_4894), glmS (AK34_5456).
2. D-Glucosamine 6-phosphate <=> alpha-D-Glucosamine 1-phosphate. alpha-D-Glucosamine 1-phosphate <=> D-Glucosamine 6-phosphate (R02060, EC 5.4.2.10). Catalysed by phosphoglucosamine mutase: glmM (AK34_1869).
3. alpha-D-Glucosamine 1-phosphate <=> N-Acetyl-alpha-D-glucosamine 1-phosphate. Acetyl-CoA + alpha-D-Glucosamine 1-phosphate <=> CoA + N-Acetyl-alpha-D-glucosamine 1-phosphate (R05332, EC 2.3.1.157). Catalysed by bifunctional UDP-N-acetylglucosamine pyrophosphorylase / glucosamine-1-phosphate N-acetyltransferase: glmU (AK34_126).
4. N-Acetyl-alpha-D-glucosamine 1-phosphate <=> UDP-N-acetyl-alpha-D-glucosamine. UTP + N-Acetyl-alpha-D-glucosamine 1-phosphate <=> Diphosphate + UDP-N-acetyl-alpha-D-glucosamine (R00416, EC 2.7.7.23). Catalysed by bifunctional UDP-N-acetylglucosamine pyrophosphorylase / glucosamine-1-phosphate N-acetyltransferase: glmU.
5. UDP-N-acetyl-alpha-D-glucosamine <=> UDP-N-acetyl-3-(1-carboxyvinyl)-D-glucosamine. Phosphoenolpyruvate + UDP-N-acetyl-alpha-D-glucosamine <=> UDP-N-acetyl-3-(1-carboxyvinyl)-D-glucosamine + Orthophosphate (R00660, EC 2.5.1.7). Catalysed by UDP-N-acetylglucosamine 1-carboxyvinyltransferase: murA (AK34_2723), AK34_4012.
6. UDP-N-acetyl-3-(1-carboxyvinyl)-D-glucosamine <=> UDP-N-acetylmuramate. UDP-N-acetylmuramate + NAD+ <=> UDP-N-acetyl-3-(1-carboxyvinyl)-D-glucosamine + NADH + H+ (R03191, EC 1.3.1.98). Catalysed by UDP-N-acetylmuramate dehydrogenase: murB (AK34_529). Alternatively: UDP-N-acetylmuramate + NADP+ <=> UDP-N-acetyl-3-(1-carboxyvinyl)-D-glucosamine + NADPH + H+ (R03192, EC 1.3.1.98). Catalysed by UDP-N-acetylmuramate dehydrogenase: murB.

## Reaction sequence 23
1. Chorismate <=> Anthranilate. Chorismate + Ammonia <=> Anthranilate + Pyruvate + H2O (R00985, EC 4.1.3.27). Catalysed by anthranilate synthase component I: trpE (AK34_2614); anthranilate synthase component II: AK34_2615. Alternatively: Chorismate + L-Glutamine <=> Anthranilate + Pyruvate + L-Glutamate (R00986, EC 4.1.3.27). Catalysed by anthranilate synthase component I: trpE; anthranilate synthase component II: AK34_2615.
2. Anthranilate <=> N-(5-Phospho-D-ribosyl)anthranilate. N-(5-Phospho-D-ribosyl)anthranilate + Diphosphate <=> Anthranilate + 5-Phospho-alpha-D-ribose 1-diphosphate (R01073, EC 2.4.2.18). Catalysed by anthranilate phosphoribosyltransferase: trpD (AK34_2616).
3. N-(5-Phospho-D-ribosyl)anthranilate <=> 1-(2-Carboxyphenylamino)-1-deoxy-D-ribulose 5-phosphate (R03509, EC 5.3.1.24). Catalysed by phosphoribosylanthranilate isomerase: AK34_4471.
4. 1-(2-Carboxyphenylamino)-1-deoxy-D-ribulose 5-phosphate <=> Indoleglycerol phosphate. 1-(2-Carboxyphenylamino)-1-deoxy-D-ribulose 5-phosphate <=> Indoleglycerol phosphate + CO2 + H2O (R03508, EC 4.1.1.48). Catalysed by indole-3-glycerol phosphate synthase: AK34_2617.
5. Indoleglycerol phosphate <=> L-Tryptophan. L-Serine + Indoleglycerol phosphate <=> L-Tryptophan + D-Glyceraldehyde 3-phosphate + H2O (R02722, EC 4.2.1.20). Catalysed by tryptophan synthase alpha chain: trpA (AK34_4468); tryptophan synthase beta chain: trpB (AK34_4470).

## Reaction sequence 24
1. L-Glutamate <=> N-Acetyl-L-glutamate. Acetyl-CoA + L-Glutamate <=> CoA + N-Acetyl-L-glutamate (R00259, EC 2.3.1.1). Catalysed by glutamate N-acetyltransferase / amino-acid N-acetyltransferase: argJ (AK34_2573); amino-acid N-acetyltransferase: argA (AK34_951).
2. N-Acetyl-L-glutamate <=> N-Acetyl-L-glutamate 5-phosphate. ATP + N-Acetyl-L-glutamate <=> ADP + N-Acetyl-L-glutamate 5-phosphate (R02649, EC 2.7.2.8). Catalysed by acetylglutamate kinase: argB (AK34_15).
3. N-Acetyl-L-glutamate 5-phosphate <=> N-Acetyl-L-glutamate 5-semialdehyde. N-Acetyl-L-glutamate 5-semialdehyde + Orthophosphate + NADP+ <=> N-Acetyl-L-glutamate 5-phosphate + NADPH + H+ (R03443, EC 1.2.1.38). Catalysed by N-acetyl-gamma-glutamyl-phosphate reductase: argC (AK34_2841), argC (AK34_5203).
4. N-Acetyl-L-glutamate 5-semialdehyde <=> N-Acetylornithine. N-Acetylornithine + 2-Oxoglutarate <=> N-Acetyl-L-glutamate 5-semialdehyde + L-Glutamate (R02283, EC 2.6.1.11). Catalysed by acetylornithine/N-succinyldiaminopimelate aminotransferase: argD.
5. N-Acetylornithine <=> L-Ornithine. N-Acetylornithine + H2O <=> Acetate + L-Ornithine (R00669, EC 3.5.1.16). Catalysed by acetylornithine deacetylase: argE (AK34_1176), argE (AK34_5250). Alternatively: N-Acetylornithine + L-Glutamate <=> L-Ornithine + N-Acetyl-L-glutamate (R02282, EC 2.3.1.35). Catalysed by glutamate N-acetyltransferase / amino-acid N-acetyltransferase: argJ.

## Reaction sequence 25
1. Acetyl-CoA + Oxaloacetate <=> Citrate. Reaction R00351 (gltA, AK34_547, AK34_3199), as in step 1 of reaction sequence 4.
2. Citrate <=> cis-Aconitate. Reaction R01325 (acnB, acnA), as in step 2 of reaction sequence 4.
3. cis-Aconitate <=> Isocitrate. Reaction R01900 (acnB, acnA), as in step 2 of reaction sequence 4.
4. Isocitrate <=> Glyoxylate. Isocitrate <=> Succinate + Glyoxylate (R00479, EC 4.1.3.1). Catalysed by isocitrate/methylisocitrate lyase: aceA.
5. Acetyl-CoA + Glyoxylate <=> (S)-Malate. (S)-Malate + CoA <=> Acetyl-CoA + H2O + Glyoxylate (R00472, EC 2.3.3.9). Catalysed by malate synthase: aceB (AK34_1055), glcB (AK34_4985).
6. (S)-Malate <=> Oxaloacetate. Reaction R00342 (mdh), as in step 10 of reaction sequence 4.

## Reaction sequence 26
1. L-Aspartate <=> 4-Phospho-L-aspartate. Reaction R00480 (AK34_1030), as in step 1 of reaction sequence 11.
2. 4-Phospho-L-aspartate <=> L-Aspartate 4-semialdehyde. Reaction R02291 (asd), as in step 2 of reaction sequence 11.
3. L-Aspartate 4-semialdehyde <=> L-Homoserine. L-Homoserine + NAD+ <=> L-Aspartate 4-semialdehyde + NADH + H+ (R01773, EC 1.1.1.3). Catalysed by homoserine dehydrogenase: AK34_1270. Alternatively: L-Homoserine + NADP+ <=> L-Aspartate 4-semialdehyde + NADPH + H+ (R01775, EC 1.1.1.3). Catalysed by homoserine dehydrogenase: AK34_1270.
4. L-Homoserine <=> O-Phospho-L-homoserine. ATP + L-Homoserine <=> ADP + O-Phospho-L-homoserine (R01771, EC 2.7.1.39). Catalysed by homoserine kinase type II: thrB (AK34_4552).
5. O-Phospho-L-homoserine <=> L-Threonine. O-Phospho-L-homoserine + H2O <=> L-Threonine + Orthophosphate (R01466, EC 4.2.3.1). Catalysed by threonine synthase: thrC (AK34_1271).

## Reaction sequence 27
1. UDP <=> dUDP. Reaction R02018 (AK34_2548, AK34_5108, AK34_2547), as in step 7 of reaction sequence 16.
2. dUDP <=> dUTP. Reaction R02331 (AK34_1309), as in step 8 of reaction sequence 16.
3. dUTP <=> dUMP. dUTP + H2O <=> dUMP + Diphosphate (R02100, EC 3.6.1.23). Catalysed by dUTP diphosphatase: dut (AK34_565).
4. dUMP <=> dTMP. dUMP + 5,10-Methylenetetrahydrofolate <=> Dihydrofolate + dTMP (R02101, EC 2.1.1.45). Catalysed by thymidylate synthase: thyA (AK34_2090).
5. dTMP <=> dTDP. ATP + dTMP <=> ADP + dTDP (R02094, EC 2.7.4.9). Catalysed by dTMP kinase: tmk (AK34_1232).
6. dTDP <=> dTTP. ATP + dTDP <=> ADP + dTTP (R02093, EC 2.7.4.6). Catalysed by nucleoside-diphosphate kinase: AK34_1309.

## Reaction sequence 28 (genes listed for only part of it)
1. AMP <=> IMP. Reaction R00181. No gene is listed for this step.
2. IMP <=> Inosine. IMP + H2O <=> Inosine + Orthophosphate (R01126, EC 3.1.3.5). Catalysed by 5'/3'-nucleotidase: surE (AK34_1301).
3. From the substrate of step 1: AMP <=> Adenosine. AMP + H2O <=> Adenosine + Orthophosphate (R00183, EC 3.1.3.5). Catalysed by 5'/3'-nucleotidase: surE.
4. Adenosine <=> Inosine. Adenosine + H2O <=> Inosine + Ammonia (R01560, EC 3.5.4.4). Catalysed by purine-nucleoside/S-methyl-5'-thioadenosine phosphorylase / adenosine deaminase: AK34_1332.
5. Inosine <=> Hypoxanthine. Inosine + Orthophosphate <=> Hypoxanthine + alpha-D-Ribose 1-phosphate (R01863, EC 2.4.2.1). Catalysed by purine-nucleoside/S-methyl-5'-thioadenosine phosphorylase / adenosine deaminase: AK34_1332; purine/pyrimidine-nucleoside phosphorylase: AK34_3872.
6. Hypoxanthine <=> Xanthine. Hypoxanthine + NAD+ + H2O <=> Xanthine + NADH + H+ (R01768, EC 1.17.1.4). Catalysed by xanthine dehydrogenase YagR molybdenum-binding subunit: AK34_156; xanthine dehydrogenase YagS FAD-binding subunit: AK34_155; xanthine dehydrogenase small subunit: xdhA (AK34_2341); xanthine dehydrogenase large subunit: xdhB (AK34_2340); xanthine dehydrogenase YagT iron-sulfur-binding subunit: AK34_154.
7. Xanthine <=> Urate. Xanthine + NAD+ + H2O <=> Urate + NADH + H+ (R02103, EC 1.17.1.4). Catalysed by xanthine dehydrogenase YagR molybdenum-binding subunit: AK34_156; xanthine dehydrogenase YagS FAD-binding subunit: AK34_155; xanthine dehydrogenase small subunit: xdhA; xanthine dehydrogenase large subunit: xdhB; xanthine dehydrogenase YagT iron-sulfur-binding subunit: AK34_154.

## Reaction sequence 29
1. IMP <=> Xanthosine 5'-phosphate. IMP + NAD+ + H2O <=> Xanthosine 5'-phosphate + NADH + H+ (R01130, EC 1.1.1.205). Catalysed by IMP dehydrogenase: guaB (AK34_1115).
2. Xanthosine 5'-phosphate <=> GMP. ATP + Xanthosine 5'-phosphate + Ammonia <=> AMP + Diphosphate + GMP (R01230, EC 6.3.5.2). Catalysed by GMP synthase (glutamine-hydrolysing): guaA (AK34_1117), AK34_3015. Alternatively: ATP + Xanthosine 5'-phosphate + L-Glutamine + H2O <=> AMP + Diphosphate + GMP + L-Glutamate (R01231, EC 6.3.5.2). Catalysed by GMP synthase (glutamine-hydrolysing): guaA, AK34_3015.
3. GMP <=> GDP. ATP + GMP <=> ADP + GDP (R00332, EC 2.7.4.8). Catalysed by guanylate kinase: gmk (AK34_2181).
4. GDP <=> GTP. ATP + GDP <=> ADP + GTP (R00330, EC 2.7.4.6). Catalysed by nucleoside-diphosphate kinase: AK34_1309.

## Reaction sequence 30
1. UMP <=> UDP. ATP + UMP <=> ADP + UDP (R00158, EC 2.7.4.22). Catalysed by uridylate kinase: pyrH (AK34_1089).
2. UDP <=> UTP. ATP + UDP <=> ADP + UTP (R00156, EC 2.7.4.6). Catalysed by nucleoside-diphosphate kinase: AK34_1309.
3. UTP <=> CTP. ATP + UTP + Ammonia <=> ADP + Orthophosphate + CTP (R00571, EC 6.3.4.2). Catalysed by CTP synthase: pyrG (AK34_998). Alternatively: ATP + UTP + L-Glutamine + H2O <=> ADP + Orthophosphate + CTP + L-Glutamate (R00573, EC 6.3.4.2). Catalysed by CTP synthase: pyrG.
4. CTP <=> CDP. ATP + CDP <=> ADP + CTP (R00570, EC 2.7.4.6). Catalysed by nucleoside-diphosphate kinase: AK34_1309.

## Reaction sequence 31
1. Sedoheptulose 7-phosphate <=> D-glycero-beta-D-manno-Heptose 7-phosphate (R05645, EC 5.3.1.28). Catalysed by D-sedoheptulose 7-phosphate isomerase: AK34_2864.
2. D-glycero-beta-D-manno-Heptose 7-phosphate <=> D-glycero-beta-D-manno-Heptose 1,7-bisphosphate. ATP + D-glycero-beta-D-manno-Heptose 7-phosphate <=> ADP + D-glycero-beta-D-manno-Heptose 1,7-bisphosphate (R05646, EC 2.7.1.167). Catalysed by D-glycero-beta-D-manno-heptose-7-phosphate kinase: rfaE1 (AK34_2123).
3. D-glycero-beta-D-manno-Heptose 1,7-bisphosphate <=> D-glycero-beta-D-manno-Heptose 1-phosphate. D-glycero-beta-D-manno-Heptose 1,7-bisphosphate + H2O <=> D-glycero-beta-D-manno-Heptose 1-phosphate + Orthophosphate (R05647, EC 3.1.3.82). Catalysed by D-glycero-D-manno-heptose 1,7-bisphosphate phosphatase: AK34_386, AK34_5233.
4. D-glycero-beta-D-manno-Heptose 1-phosphate <=> ADP-D-glycero-beta-D-manno-heptose. ATP + D-glycero-beta-D-manno-Heptose 1-phosphate <=> Diphosphate + ADP-D-glycero-beta-D-manno-heptose (R05644, EC 2.7.7.70). Catalysed by D-glycero-beta-D-manno-heptose 1-phosphate adenylyltransferase: rfaE2 (AK34_200).
5. ADP-D-glycero-beta-D-manno-heptose <=> ADP-L-glycero-beta-D-manno-heptose (R05176, EC 5.1.3.20). Catalysed by ADP-L-glycero-D-manno-heptose 6-epimerase: rfaD (AK34_2122).

## Reaction sequence 32
1. L-Tyrosine <=> 3-(4-Hydroxyphenyl)pyruvate. L-Tyrosine + 2-Oxoglutarate <=> 3-(4-Hydroxyphenyl)pyruvate + L-Glutamate (R00734, EC 2.6.1.57, 2.6.1.9). Catalysed by histidinol-phosphate aminotransferase: hisC; aromatic-amino-acid transaminase: AK34_4050, AK34_905.
2. 3-(4-Hydroxyphenyl)pyruvate <=> Homogentisate. 3-(4-Hydroxyphenyl)pyruvate + Oxygen <=> Homogentisate + CO2 (R02521, EC 1.13.11.27). Catalysed by 4-hydroxyphenylpyruvate dioxygenase: hppD (AK34_2834), AK34_4010.
3. Homogentisate <=> 4-Maleylacetoacetate. Homogentisate + Oxygen <=> 4-Maleylacetoacetate (R02519, EC 1.13.11.5). Catalysed by homogentisate 1,2-dioxygenase: hmgA (AK34_2352).
4. 4-Maleylacetoacetate <=> 4-Fumarylacetoacetate (R03181, EC 5.2.1.2). Catalysed by maleylacetoacetate isomerase: maiA (AK34_293).
5. 4-Fumarylacetoacetate <=> Acetoacetate + Fumarate. Acetoacetate + Fumarate <=> 4-Fumarylacetoacetate + H2O (R01364, EC 3.7.1.2). Catalysed by fumarylacetoacetase: fahA (AK34_2351); fumarylacetoacetate (FAA) hydrolase: AK34_195.

## Reaction sequence 33
1. L-Histidine <=> Urocanate. L-Histidine <=> Urocanate + Ammonia (R01168, EC 4.3.1.3). Catalysed by histidine ammonia-lyase: hutH (AK34_939).
2. Urocanate <=> 4-Imidazolone-5-propanoate. 4-Imidazolone-5-propanoate <=> Urocanate + H2O (R02914, EC 4.2.1.49). Catalysed by urocanate hydratase: hutU (AK34_941).
3. 4-Imidazolone-5-propanoate <=> N-Formimino-L-glutamate. 4-Imidazolone-5-propanoate + H2O <=> N-Formimino-L-glutamate (R02288, EC 3.5.2.7). Catalysed by imidazolonepropionase: hutI (AK34_943).
4. N-Formimino-L-glutamate <=> N-Formyl-L-glutamate. N-Formimino-L-glutamate + H2O <=> N-Formyl-L-glutamate + Ammonia (R02286, EC 3.5.3.13). Catalysed by formimidoylglutamate deiminase: hutF (AK34_944).
5. N-Formyl-L-glutamate <=> L-Glutamate. N-Formyl-L-glutamate + H2O <=> Formate + L-Glutamate (R00525, EC 3.5.1.68). Catalysed by N-formylglutamate deformylase: hutG (AK34_945).

## Reaction sequence 34
1. L-Valine <=> 3-Methyl-2-oxobutanoic acid. Reaction R01214 (ilvE), as in step 5 of reaction sequence 7.
2. 3-Methyl-2-oxobutanoic acid <=> 2-Dehydropantoate. 5,10-Methylenetetrahydrofolate + 3-Methyl-2-oxobutanoic acid + H2O <=> Tetrahydrofolate + 2-Dehydropantoate (R01226, EC 2.1.2.11). Catalysed by 3-methyl-2-oxobutanoate hydroxymethyltransferase: panB (AK34_2395).
3. 2-Dehydropantoate <=> (R)-Pantoate. (R)-Pantoate + NADP+ <=> 2-Dehydropantoate + NADPH + H+ (R02472, EC 1.1.1.169). Catalysed by 2-dehydropantoate 2-reductase: AK34_1194, AK34_3673, AK34_4373, AK34_4996.
4. New starting compound: L-Aspartate <=> beta-Alanine. L-Aspartate <=> beta-Alanine + CO2 (R00489, EC 4.1.1.11). Catalysed by aspartate 1-decarboxylase: panD (AK34_638).
5. (R)-Pantoate + beta-Alanine <=> Pantothenate. ATP + (R)-Pantoate + beta-Alanine <=> AMP + Diphosphate + Pantothenate (R02473, EC 6.3.2.1). Catalysed by pantoate--beta-alanine ligase: panC (AK34_639).

## Reaction sequence 35
1. Pantothenate <=> D-4'-Phosphopantothenate. ATP + Pantothenate <=> ADP + D-4'-Phosphopantothenate (R03018, EC 2.7.1.33). Catalysed by type III pantothenate kinase: coaX (AK34_202).
2. D-4'-Phosphopantothenate <=> (R)-4'-Phosphopantothenoyl-L-cysteine. CTP + D-4'-Phosphopantothenate + L-Cysteine <=> CMP + Diphosphate + (R)-4'-Phosphopantothenoyl-L-cysteine (R04231, EC 6.3.2.5). Catalysed by phosphopantothenoylcysteine decarboxylase / phosphopantothenate---cysteine ligase: coaBC (AK34_566).
3. (R)-4'-Phosphopantothenoyl-L-cysteine <=> Pantetheine 4'-phosphate. (R)-4'-Phosphopantothenoyl-L-cysteine <=> Pantetheine 4'-phosphate + CO2 (R03269, EC 4.1.1.36). Catalysed by phosphopantothenoylcysteine decarboxylase / phosphopantothenate---cysteine ligase: coaBC.
4. Pantetheine 4'-phosphate <=> Dephospho-CoA. ATP + Pantetheine 4'-phosphate <=> Diphosphate + Dephospho-CoA (R03035, EC 2.7.7.3). Catalysed by pantetheine-phosphate adenylyltransferase: coaD (AK34_296).
5. Dephospho-CoA <=> CoA. ATP + Dephospho-CoA <=> ADP + CoA (R00130, EC 2.7.1.24). Catalysed by dephospho-CoA kinase: coaE (AK34_2568).

## Reaction sequence 36
1. Pimeloyl-[acyl-carrier protein] <=> 8-Amino-7-oxononanoate. Pimeloyl-[acyl-carrier protein] + L-Alanine <=> 8-Amino-7-oxononanoate + Acyl-carrier protein + CO2 (R10124, EC 2.3.1.47). Catalysed by 8-amino-7-oxononanoate synthase: bioF (AK34_174), AK34_1843.
2. New starting compound: Pimeloyl-CoA <=> 8-Amino-7-oxononanoate. Pimeloyl-CoA + L-Alanine <=> 8-Amino-7-oxononanoate + CoA + CO2 (R03210, EC 2.3.1.47). Catalysed by 8-amino-7-oxononanoate synthase: bioF, AK34_1843.
3. 8-Amino-7-oxononanoate <=> 7,8-Diaminononanoate. S-Adenosyl-L-methionine + 8-Amino-7-oxononanoate <=> S-Adenosyl-4-methylthio-2-oxobutanoate + 7,8-Diaminononanoate (R03231, EC 2.6.1.62). Catalysed by adenosylmethionine---8-amino-7-oxononanoate aminotransferase: bioA (AK34_175).
4. 7,8-Diaminononanoate <=> Dethiobiotin. ATP + 7,8-Diaminononanoate + CO2 <=> ADP + Orthophosphate + Dethiobiotin (R03182, EC 6.3.3.3). Catalysed by dethiobiotin synthetase: bioD (AK34_173).
5. Dethiobiotin <=> Biotin. Dethiobiotin + Sulfur donor + 2 S-Adenosyl-L-methionine + 2 e- + 2 H+ <=> Biotin + 2 L-Methionine + 2 5'-Deoxyadenosine (R01078, EC 2.8.1.6). Catalysed by biotin synthase: bioB (AK34_172).

## Reaction sequence 37
1. 3,4-Dihydroxyphenylacetate <=> 2-Hydroxy-5-carboxymethylmuconate semialdehyde. 3,4-Dihydroxyphenylacetate + Oxygen <=> 2-Hydroxy-5-carboxymethylmuconate semialdehyde (R03303, EC 1.13.11.15). Catalysed by 3,4-dihydroxyphenylacetate 2,3-dioxygenase: hpaD (AK34_4139).
2. 2-Hydroxy-5-carboxymethylmuconate semialdehyde <=> 5-Carboxymethyl-2-hydroxymuconate. 2-Hydroxy-5-carboxymethylmuconate semialdehyde + NAD+ + H2O <=> 5-Carboxymethyl-2-hydroxymuconate + NADH + H+ (R04418, EC 1.2.1.60). Catalysed by 5-carboxymethyl-2-hydroxymuconic-semialdehyde dehydrogenase: hpaE (AK34_4140).
3. 5-Carboxymethyl-2-hydroxymuconate <=> 5-Carboxy-2-oxohept-3-enedioate (R04379, EC 5.3.3.10). Catalysed by 5-carboxymethyl-2-hydroxymuconate isomerase: AK34_4138, AK34_4722.
4. 5-Carboxy-2-oxohept-3-enedioate <=> 2-Hydroxyhepta-2,4-dienedioate. 5-Carboxy-2-oxohept-3-enedioate <=> 2-Hydroxyhepta-2,4-dienedioate + CO2 (R04380, EC 4.1.1.68). Catalysed by 5-oxopent-3-ene-1,2,5-tricarboxylate decarboxylase / 2-hydroxyhepta-2,4-diene-1,7-dioate isomerase: hpaG (AK34_4141), hpaG (AK34_4142).
5. 2-Hydroxyhepta-2,4-dienedioate <=> 2-Oxohept-3-enedioate. 2-Oxohept-3-enedioate <=> 2-Hydroxyhepta-2,4-dienedioate (R04134, EC 5.3.3.-). Catalysed by 5-oxopent-3-ene-1,2,5-tricarboxylate decarboxylase / 2-hydroxyhepta-2,4-diene-1,7-dioate isomerase: hpaG.

## Reaction sequence 38
1. D-Galactonate <=> 2-Dehydro-3-deoxy-D-galactonate. D-Galactonate <=> 2-Dehydro-3-deoxy-D-galactonate + H2O (R03033, EC 4.2.1.6). Catalysed by galactonate dehydratase: AK34_422, AK34_4335.
2. 2-Dehydro-3-deoxy-D-galactonate <=> 2-Dehydro-3-deoxy-6-phospho-D-galactonate. ATP + 2-Dehydro-3-deoxy-D-galactonate <=> ADP + 2-Dehydro-3-deoxy-6-phospho-D-galactonate (R03387, EC 2.7.1.58). Catalysed by 2-dehydro-3-deoxygalactonokinase: AK34_2527, AK34_4336.
3. 2-Dehydro-3-deoxy-6-phospho-D-galactonate <=> D-Glyceraldehyde 3-phosphate. 2-Dehydro-3-deoxy-6-phospho-D-galactonate <=> Pyruvate + D-Glyceraldehyde 3-phosphate (R01064, EC 4.1.2.21). Catalysed by 2-dehydro-3-deoxyphosphogalactonate aldolase: AK34_2526.
4. D-Glyceraldehyde 3-phosphate <=> 3-Phospho-D-glyceroyl phosphate. Reaction R01061 (gap), as in step 6 of reaction sequence 10.
5. 3-Phospho-D-glyceroyl phosphate <=> 3-Phospho-D-glycerate. Reaction R01512 (AK34_462), as in step 7 of reaction sequence 10.

## Reaction sequence 39
1. L-Arginine <=> N2-Succinyl-L-arginine. Succinyl-CoA + L-Arginine <=> CoA + N2-Succinyl-L-arginine (R00832, EC 2.3.1.109). Catalysed by arginine N-succinyltransferase: astA (AK34_1964), aruF (AK34_1965).
2. N2-Succinyl-L-arginine <=> N2-Succinyl-L-ornithine. N2-Succinyl-L-arginine + 2 H2O <=> N2-Succinyl-L-ornithine + CO2 + 2 Ammonia (R04189, EC 3.5.3.23). Catalysed by succinylarginine dihydrolase: astB (AK34_1962).
3. N2-Succinyl-L-ornithine <=> N-Succinyl-L-glutamate 5-semialdehyde. N2-Succinyl-L-ornithine + 2-Oxoglutarate <=> N-Succinyl-L-glutamate 5-semialdehyde + L-Glutamate (R04217, EC 2.6.1.81). Catalysed by succinylornithine aminotransferase: astC (AK34_1966).
4. N-Succinyl-L-glutamate 5-semialdehyde <=> N-Succinyl-L-glutamate. N-Succinyl-L-glutamate 5-semialdehyde + NAD+ + H2O <=> N-Succinyl-L-glutamate + NADH + H+ (R05049, EC 1.2.1.71). Catalysed by succinylglutamic semialdehyde dehydrogenase: astD (AK34_1963).
5. N-Succinyl-L-glutamate <=> L-Glutamate. N-Succinyl-L-glutamate + H2O <=> L-Glutamate + Succinate (R00411, EC 3.5.1.96). Catalysed by succinylglutamate desuccinylase: astE (AK34_1961).

## Reaction sequence 40
1. GTP <=> (8S)-3',8-Cyclo-7,8-dihydroguanosine 5'-triphosphate. GTP + S-Adenosyl-L-methionine + Reduced acceptor <=> (8S)-3',8-Cyclo-7,8-dihydroguanosine 5'-triphosphate + 5'-Deoxyadenosine + L-Methionine + Acceptor (R09394, EC 4.1.99.22). Catalysed by GTP 3',8-cyclase: moaA (AK34_2061).
2. (8S)-3',8-Cyclo-7,8-dihydroguanosine 5'-triphosphate <=> Precursor Z. (8S)-3',8-Cyclo-7,8-dihydroguanosine 5'-triphosphate + H2O <=> Precursor Z + Diphosphate (R11372, EC 4.6.1.17). Catalysed by cyclic pyranopterin monophosphate synthase: moaC (AK34_451).
3. Precursor Z <=> Molybdopterin. Precursor Z + 2 Thiocarboxy-[sulfur-carrier protein] <=> Molybdopterin + 2 Sulfur-carrier protein (R09395, EC 2.8.1.12). Catalysed by molybdopterin synthase catalytic subunit: AK34_1274.
4. Molybdopterin <=> Adenylated molybdopterin. ATP + Molybdopterin <=> Diphosphate + Adenylated molybdopterin (R09726, EC 2.7.7.75). Catalysed by molybdopterin adenylyltransferase: AK34_2096.
5. Adenylated molybdopterin <=> Molybdoenzyme molybdenum cofactor. Adenylated molybdopterin + Molybdate <=> Molybdoenzyme molybdenum cofactor + AMP + H2O (R09735, EC 2.10.1.1). Catalysed by molybdopterin molybdotransferase: AK34_1272, AK34_2063.

## Reaction sequence 41
1. IMP <=> N6-(1,2-Dicarboxyethyl)-AMP. GTP + IMP + L-Aspartate <=> GDP + Orthophosphate + N6-(1,2-Dicarboxyethyl)-AMP (R01135, EC 6.3.4.4). Catalysed by adenylosuccinate synthase: purA (AK34_1323), purA (AK34_5341).
2. N6-(1,2-Dicarboxyethyl)-AMP <=> AMP. N6-(1,2-Dicarboxyethyl)-AMP <=> Fumarate + AMP (R01083, EC 4.3.2.2). Catalysed by adenylosuccinate lyase: purB.
3. AMP <=> ADP. ATP + AMP <=> 2 ADP (R00127, EC 2.7.4.3). Catalysed by adenylate kinase: adk (AK34_535).
4. ADP <=> ATP. ATP + NDP <=> ADP + Nucleoside triphosphate (R00331, EC 2.7.4.6). Catalysed by nucleoside-diphosphate kinase: AK34_1309.

## Reaction sequence 42
1. D-Ribulose 5-phosphate <=> D-Arabinose 5-phosphate. D-Arabinose 5-phosphate <=> D-Ribulose 5-phosphate (R01530, EC 5.3.1.13). Catalysed by arabinose-5-phosphate isomerase: AK34_318.
2. D-Arabinose 5-phosphate <=> 3-Deoxy-D-manno-octulosonate 8-phosphate. 3-Deoxy-D-manno-octulosonate 8-phosphate + Orthophosphate <=> Phosphoenolpyruvate + D-Arabinose 5-phosphate + H2O (R03254, EC 2.5.1.55). Catalysed by 2-dehydro-3-deoxyphosphooctonate aldolase (KDO 8-P synthase): kdsA (AK34_999).
3. 3-Deoxy-D-manno-octulosonate 8-phosphate <=> 3-Deoxy-D-manno-octulosonate. 3-Deoxy-D-manno-octulosonate 8-phosphate + H2O <=> 3-Deoxy-D-manno-octulosonate + Orthophosphate (R03350, EC 3.1.3.45). Catalysed by 3-deoxy-D-manno-octulosonate 8-phosphate phosphatase (KDO 8-P phosphatase): AK34_317.
4. 3-Deoxy-D-manno-octulosonate <=> CMP-3-deoxy-D-manno-octulosonate. CTP + 3-Deoxy-D-manno-octulosonate <=> Diphosphate + CMP-3-deoxy-D-manno-octulosonate (R03351, EC 2.7.7.38). Catalysed by 3-deoxy-manno-octulosonate cytidylyltransferase (CMP-KDO synthetase): kdsB (AK34_536).

## Reaction sequence 43
1. beta-D-Glucose 6-phosphate <=> D-Glucono-1,5-lactone 6-phosphate. Reaction R02736 (zwf), as in step 1 of reaction sequence 6.

Name of this pathway: Metabolic pathways - Burkholderia dolosa
KEGG pathway bdl01100
